Transport, Outer Membrane in an organism or community that the file does not name
Subsystem of E. coli iJR904 (bioasp/meneco-pp), a genome-scale metabolic model of an organism or community that the file does not name. It holds 32 reactions.
The model file names no subsystems; reactions are grouped by the subsystem or pathway that their identifiers have in BiGG, VMH, KEGG or MetaCyc, so a group may be only a fragment of its pathway.

1. 1,4-alpha-D-glucan transport via diffusion (extracellular to periplasm) irreversible (14GLUCANtexi), EC 2.4.1.161
   1,4-alpha-D-glucan [extraorganism] -> 1,4-alpha-D-glucan [periplasm]

2. Adenosine transport via diffusion (extracellular to periplasm) (ADNtex)
   Adenosine [extraorganism] <-> Adenosine [periplasm]

3. Adenosylcobalimin transport via ton system (extermal) (ADOCBLtonex)
   Adenosylcobalamin [extraorganism] + H+ [periplasm] -> H+ [cytosol] + Adenosylcobalamin [periplasm]

4. Aerobactin transport via ton system (extracellular) (ARBTNtonex)
   arbtn-fe3 [extraorganism] + H+ [periplasm] -> H+ [cytosol] + arbtn-fe3 [periplasm]

5. Cobinamide transport via ton system (extermal) (CBItonex)
   Cobinamide [extraorganism] + H+ [periplasm] -> H+ [cytosol] + Cobinamide [periplasm]

6. Cob(1)alamin transport via ton system (extermal) (CBL1tonex)
   Cob(I)alamin [extraorganism] + H+ [periplasm] -> Cob(I)alamin [periplasm] + H+ [cytosol]

7. Coprogen transport via ton system (extracellular) (CPGNtonex)
   Coprogen [extraorganism] + H+ [periplasm] -> H+ [cytosol] + Coprogen [periplasm]

8. Deoxyadenosine transport via diffusion (extracellular to periplasm) (DADNtex)
   dad-2 [extraorganism] <-> dad-2 [periplasm]

9. Fatty acid (dodecanoate) transport via facilitated irreversible diffusion (extracellular to periplasm) (DDCAtexi)
   Dodecanoate (n-C12:0) [extraorganism] -> Dodecanoate (n-C12:0) [periplasm]

10. Deoxyuridine transport via diffusion (extracellular to periplasm) (DURItex)
   Deoxyuridine [extraorganism] <-> Deoxyuridine [periplasm]

11. Ferric 2,3-dihydroxybenzoylserine transport via ton system (extracellular) (FE3DHBZStonex)
   Ferric 2,3-dihydroxybenzoylserine [extraorganism] + H+ [periplasm] -> H+ [cytosol] + Ferric 2,3-dihydroxybenzoylserine [periplasm]

12. Fe(III)hydroxamine transport via ton system (extracellular) (FE3HOXtonex)
   Fe(III)hydroxamate [extraorganism] + H+ [periplasm] -> H+ [cytosol] + Fe(III)hydroxamate [periplasm]

13. Ferrichrome transport via ton system (extracellular) (FECRMtonex)
   Ferrichrome [extraorganism] + H+ [periplasm] -> H+ [cytosol] + Ferrichrome [periplasm]

14. Fe-enterobactin transport via ton system (extracellular) (FEENTERtonex)
   Fe-enterobactin [extraorganism] + H+ [periplasm] -> H+ [cytosol] + Fe-enterobactin [periplasm]

15. Ferroxamine transport via ton system (extracellular) (FEOXAMtonex)
   Generic ferrioxamine-Fe-III [extraorganism] + H+ [periplasm] -> Generic ferrioxamine-Fe-III [periplasm] + H+ [cytosol]

16. Hexadecanoate transport via facilitated irreversible diffusion (extracellular to periplasm) (HDCAtexi)
   Hexadecanoate (n-C16:0) [extraorganism] -> Hexadecanoate (n-C16:0) [periplasm]

17. Hexadecenoate transport via facilitated irreversible diffusion (extracellular to periplasm) (HDCEAtexi)
   Hexadecenoate (n-C16:1) [extraorganism] -> Hexadecenoate (n-C16:1) [periplasm]

18. Maltohexaose transport via diffusion (extracellular to periplasm) irreversible (MALTHXtexi)
   Maltohexaose [extraorganism] -> Maltohexaose [periplasm]

19. Maltotriose transport via diffusion (extracellular to periplasm) irreversible (MALTTRtexi)
   Maltotriose C18H32O16 [extraorganism] -> Maltotriose C18H32O16 [periplasm]

20. MaltotetraoseMaltotriose transport via diffusion (extracellular to periplasm) irreversible (MALTTTRtexi)
   Maltotetraose [extraorganism] -> Maltotetraose [periplasm]

21. MaltoseMaltotriose transport via diffusion (extracellular to periplasm) irreversible (MALTtexi)
   Maltose C12H22O11 [extraorganism] -> Maltose C12H22O11 [periplasm]

22. Minocycline transport via TolC system (MINCYCtpp)
   H+ [periplasm] + Minocycline [periplasm] -> H+ [cytosol] + Minocycline [extraorganism]

23. Octadecanoate transport via facilitated irreversible diffusion (extracellular to periplasm) (OCDCAtexi)
   Octadecanoate (n-C18:0) [extraorganism] -> Octadecanoate (n-C18:0) [periplasm]

24. Octadecenoate (n-C18:1) transport via facilitated irreversible diffusion (extracellular to periplasm) (OCDCEAtexi)
   Octadecenoate (n-C18:1) [extraorganism] -> Octadecenoate (n-C18:1) [periplasm]

25. Protoheme transport irreversible out via diffusion (periplasm to extracellular) (PHEMEtiex)
   Protoheme C34H30FeN4O4 [periplasm] -> Protoheme C34H30FeN4O4 [extraorganism]

26. Rifampin transport via diffusion (extracellular to periplasm) (RFAMPtex)
   Rifampin [extraorganism] <-> Rifampin [periplasm]

27. Tetradecanoate transport via facilitated irreversible diffusion (extracellular to periplasm) (TTDCAtexi)
   Tetradecanoate (n-C14:0) [extraorganism] -> Tetradecanoate (n-C14:0) [periplasm]

28. Tetradecenoate transport via facilitated irreversible diffusion (extracellular to periplasm) (TTDCEAtexi)
   Tetradecenoate (n-C14:1) [extraorganism] -> Tetradecenoate (n-C14:1) [periplasm]

29. Tetracycline transport via TolC system (TTRCYCtpp)
   H+ [periplasm] + Tetracycline [periplasm] -> Tetracycline [extraorganism] + H+ [cytosol]

30. Uridine transport via diffusion (extracellular to periplasm) (URItex)
   Uridine [extraorganism] <-> Uridine [periplasm]

31. Novobiocin transport via diffusion (extracellular to periplasm) (NOVBCNtex)
   Novobiocin [extraorganism] <-> Novobiocin [periplasm]

32. Novobiocin transport via TolC system (NOVBCNtpp)
   H+ [periplasm] + Novobiocin [periplasm] -> H+ [cytosol] + Novobiocin [extraorganism]